AGORA2 Ruminococcus bromii L2 63: Pyrimidine synthesis
Organism: Ruminococcus bromii L2 63
9 reactions and 15 genes.

1. Carbamoyl-Phosphate Synthase (Glutamine-Hydrolysing) (CBPS), EC 6.3.5.5
   2 ATP + L-glutamine + H2O + Bicarbonate -> 2 ADP + Carbamoyl phosphate + L-glutamate + 2 H+ + phosphate  (cytosol)
   Genes: 657321.5.123_4.peg or 657321.5.124_1.peg
   Rhea 18636; KEGG R00575; MetaNetX MNXR96485

2. aspartate carbamoyltransferase (ASPCT), EC 2.1.3.2
   L-aspartate + Carbamoyl phosphate -> N-Carbamoyl-L-aspartate + H+ + phosphate  (cytosol)
   Genes: 657321.5.382_5.peg
   Rhea 20016; KEGG R01397; MetaNetX MNXR96080

3. Dihydroorotase (DHORTS), EC 3.5.2.3
   (S)-dihydroorotate + H2O <-> N-Carbamoyl-L-aspartate + H+  (cytosol)
   Genes: 657321.5.1389_6.peg
   Rhea 24299; KEGG R01993; MetaNetX MNXR97428

4. CTP Synthase (Glutamine) (CTPS2), EC 6.3.4.2
   ATP + L-glutamine + H2O + UTP -> ADP + CTP + L-glutamate + 2 H+ + phosphate  (cytosol)
   Genes: 657321.5.125_19.peg
   Rhea 26429; KEGG R00573; MetaNetX MNXR96945

5. (S)-Dihydroorotateoxygen oxidoreductase (DHORDi), EC 1.3.3.1
   (S)-dihydroorotate + O2 -> Hydrogen peroxide + Orotate  (cytosol)
   Genes: 657321.5.peg.15 and 657321.5.peg.16
   MetaNetX MNXR1569

6. Orotidine-5-phosphate pyrophosphate phosphoribosyltransferase (OROTPT), EC 2.4.2.10
   Orotate + 5-Phospho-alpha-D-ribose 1-diphosphate -> Orotidine 5-phosphate + Diphosphate  (cytosol)
   Genes: 657321.5.291_13.peg
   MetaNetX MNXR69599

7. Orotidine-5-Phosphate Decarboxylase (OMPDC), EC 4.1.1.23
   H+ + Orotidine 5-phosphate -> CO2 + UMP  (cytosol)
   Genes: 657321.5.1387_14.peg
   Rhea 11599; KEGG R00965; MetaNetX MNXR102190

8. thymidine kinase GTPThymidine (TMDK2), EC 2.7.1.21
   GTP + Thymidine -> dTMP + GDP + H+  (cytosol)

9. yUMP synthetase (YUMPS), EC 4.2.1.70
   alpha-D-Ribose 5-phosphate + uracil <-> H2O + Pseudouridine 5-phosphate  (cytosol)
   Genes: (657321.5.peg.1244 and 657321.5.peg.2009 and 657321.5.peg.440 and 657321.5.peg.830) or (657321.5.peg.1609 and 657321.5.peg.867)
   MetaNetX MNXR70083